Glutamate metabolism in Citrobacter nov ERR2221352
Subsystem of AGORA2 Citrobacter nov ERR2221352, a genome-scale metabolic model of Citrobacter nov ERR2221352, version 2.01. It holds 10 reactions and 12 genes.

reaction | equation | compartment | EC | gene rule | PMID
GLUR: glutamate racemase | D-Glutamate ⇌ L-glutamate | cytosol | 5.1.1.3 | ERR2221352.contigs.RAST.CDS.1578 | -
ALATA_L: L-Alanine Transaminase | 2-Oxoglutarate + L-alanine ⇌ L-glutamate + Pyruvate | cytosol | 2.6.1.2 | - | -
GLNS: Glutamine Synthetase | ATP + L-glutamate + Ammonium → ADP + L-glutamine + H+ + phosphate | cytosol | 6.3.1.2 | ERR2221352.contigs.RAST.CDS.1474 | -
GLUN: glutaminase | L-glutamine + H2O → L-glutamate + Ammonium | cytosol | 1.4.1.13, 1.4.7.1, 3.5.1.2, 3.5.1.38, 4.3.3.6, 6.3.4.2, 6.3.5.2, 6.3.5.4, 6.3.5.5 | ERR2221352.contigs.RAST.CDS.1851 or ERR2221352.contigs.RAST.CDS.3486 | -
GLUDxi: glutamate dehydrogenase (NAD) | L-glutamate + H2O + NAD+ → 2-Oxoglutarate + H+ + NADH + Ammonium | cytosol | 1.4.1.4 | ERR2221352.contigs.RAST.CDS.833 | -
ABTA: 4-aminobutyrate transaminase | 4-Aminobutanoate + 2-Oxoglutarate → L-glutamate + Succinic semialdehyde | cytosol | 2.6.1.19 | ERR2221352.contigs.RAST.CDS.446 or ERR2221352.contigs.RAST.CDS.3114 | -
GLUDy: glutamate dehydrogenase (NADP) | L-glutamate + H2O + NADP+ ⇌ 2-Oxoglutarate + H+ + NADPH + Ammonium | cytosol | 1.4.1.4 | ERR2221352.contigs.RAST.CDS.2985 or ERR2221352.contigs.RAST.CDS.833 | -
GLUOX: L-Glutamate:NADP+ oxidoreductase (transaminating) | 2 L-glutamate + NADP+ ⇌ 2-Oxoglutarate + L-glutamine + H+ + NADPH | cytosol | 1.4.1.13 | ERR2221352.contigs.RAST.CDS.1069 and (ERR2221352.contigs.RAST.CDS.4496 or ERR2221352.contigs.RAST.CDS.1070) | -
P5CD: 1-pyrroline-5-carboxylate dehydrogenase | 1-Pyrroline-5-carboxylate + 2 H2O + NAD+ → L-glutamate + H+ + NADH | cytosol | 1.5.1.12 | ERR2221352.contigs.RAST.CDS.1591 | -
PUTA3: 1-pyrroline-5-carboxylate dehydrogenase | L-Glutamate 5-semialdehyde + H2O + NAD+ → L-glutamate + 2 H+ + NADH | cytosol | 1.5.1.12 | ERR2221352.contigs.RAST.CDS.1591 | -

Genes: ERR2221352.contigs.RAST.CDS.446, ERR2221352.contigs.RAST.CDS.3114, ERR2221352.contigs.RAST.CDS.1474, ERR2221352.contigs.RAST.CDS.833, ERR2221352.contigs.RAST.CDS.2985, ERR2221352.contigs.RAST.CDS.1851, ERR2221352.contigs.RAST.CDS.3486, ERR2221352.contigs.RAST.CDS.1069, ERR2221352.contigs.RAST.CDS.4496, ERR2221352.contigs.RAST.CDS.1070, ERR2221352.contigs.RAST.CDS.1578, ERR2221352.contigs.RAST.CDS.1591